One subsystem of Homo sapiens (draeger-lab/SBTabEditor), a genome-scale metabolic model of Homo sapiens: 2641 reactions and 289 genes (part 12 of 16).

1754. Transport of ArgProThr, Extracellular
   Arginyl-Prolyl-Threonine [extracellular space] + H+ [extracellular space] <-> Arginyl-Prolyl-Threonine [cytosol] + H+ [cytosol]
   Genes: SLC15A1 or SLC15A2

1755. Transport of ArgSerSer, Extracellular
   Arginyl-Seryl-Serine [extracellular space] + H+ [extracellular space] <-> Arginyl-Seryl-Serine [cytosol] + H+ [cytosol]
   Genes: SLC15A1 or SLC15A2

1756. Transport of ArgtyrVal, Extracellular
   Argtyrval [extracellular space] + H+ [extracellular space] <-> Argtyrval [cytosol] + H+ [cytosol]
   Genes: SLC15A1 or SLC15A2

1757. Transport of ArgValCys, Extracellular
   Arginyl-Valyl-Cysteine [extracellular space] + H+ [extracellular space] <-> Arginyl-Valyl-Cysteine [cytosol] + H+ [cytosol]
   Genes: SLC15A1 or SLC15A2

1758. Transport of ArgValTrp, Extracellular
   Arginyl-Valyl-Tryptophan [extracellular space] + H+ [extracellular space] <-> Arginyl-Valyl-Tryptophan [cytosol] + H+ [cytosol]
   Genes: SLC15A1 or SLC15A2

1759. Transport of AsnAsnArg, Extracellular
   Asparaginyl-Asparaginyl-Arginine [extracellular space] + H+ [extracellular space] <-> Asparaginyl-Asparaginyl-Arginine [cytosol] + H+ [cytosol]
   Genes: SLC15A1 or SLC15A2

1760. Transport of AsnCysCys, Extracellular
   Asparaginyl-Cysteinyl-Cysteine [extracellular space] + H+ [extracellular space] <-> Asparaginyl-Cysteinyl-Cysteine [cytosol] + H+ [cytosol]
   Genes: SLC15A1 or SLC15A2

1761. Transport of AsnMetPro, Extracellular
   Asparaginyl-Methionyl-Proline [extracellular space] + H+ [extracellular space] <-> Asparaginyl-Methionyl-Proline [cytosol] + H+ [cytosol]
   Genes: SLC15A1 or SLC15A2

1762. Transport of AsnPheAsp, Extracellular
   Asparaginyl-Phenylalanyl-Aspartate [extracellular space] + H+ [extracellular space] <-> Asparaginyl-Phenylalanyl-Aspartate [cytosol] + H+ [cytosol]
   Genes: SLC15A1 or SLC15A2

1763. Transport of AsnPheCys, Extracellular
   Asparaginyl-Phenylalanyl-Cysteine [extracellular space] + H+ [extracellular space] <-> Asparaginyl-Phenylalanyl-Cysteine [cytosol] + H+ [cytosol]
   Genes: SLC15A1 or SLC15A2

1764. Transport of AsntyrGly, Extracellular
   Asparaginyl-Tyrosyl-Glycine [extracellular space] + H+ [extracellular space] <-> Asparaginyl-Tyrosyl-Glycine [cytosol] + H+ [cytosol]
   Genes: SLC15A1 or SLC15A2

1765. Transport of AsntyrPhe, Extracellular
   Asparaginyl-Tyrosyl-Phenylalanine [extracellular space] + H+ [extracellular space] <-> Asparaginyl-Tyrosyl-Phenylalanine [cytosol] + H+ [cytosol]
   Genes: SLC15A1 or SLC15A2

1766. Transport of AsntyrThr, Extracellular
   Asparaginyl-Tyrosyl-Threonine [extracellular space] + H+ [extracellular space] <-> Asparaginyl-Tyrosyl-Threonine [cytosol] + H+ [cytosol]
   Genes: SLC15A1 or SLC15A2

1767. Transport of AspAlaArg, Extracellular
   Asparaginyl-Alanyl-Arginine [extracellular space] + H+ [extracellular space] <-> Asparaginyl-Alanyl-Arginine [cytosol] + H+ [cytosol]
   Genes: SLC15A1 or SLC15A2

1768. Transport of AspAsnGlu, Extracellular
   Aspartyl-Asparaginyl-Glutamate [extracellular space] + H+ [extracellular space] <-> Aspartyl-Asparaginyl-Glutamate [cytosol] + H+ [cytosol]
   Genes: SLC15A1 or SLC15A2

1769. Transport of AspGlu, Extracellular
   Aspartyl-Glutamate [extracellular space] + H+ [extracellular space] <-> Aspartyl-Glutamate [cytosol] + H+ [cytosol]
   Genes: SLC15A1 or SLC15A2

1770. Transport of AspGluPro, Extracellular
   Aspartyl-Glutamyl-Proline [extracellular space] + H+ [extracellular space] <-> Aspartyl-Glutamyl-Proline [cytosol] + H+ [cytosol]
   Genes: SLC15A1 or SLC15A2

1771. Transport of AspGluTrp, Extracellular
   Aspartyl-Glutamyl-Tryptophan [extracellular space] + H+ [extracellular space] <-> Aspartyl-Glutamyl-Tryptophan [cytosol] + H+ [cytosol]
   Genes: SLC15A1 or SLC15A2

1772. Transport of AspHisCys, Extracellular
   Aspartyl-Histidyl-Cysteine [extracellular space] + H+ [extracellular space] <-> Aspartyl-Histidyl-Cysteine [cytosol] + H+ [cytosol]
   Genes: SLC15A1 or SLC15A2

1773. Transport of AspHisPro, Extracellular
   Aspartyl-Histidyl-Proline [extracellular space] + H+ [extracellular space] <-> Aspartyl-Histidyl-Proline [cytosol] + H+ [cytosol]
   Genes: SLC15A1 or SLC15A2

1774. Transport of AspLysGlu, Extracellular
   Aspartyl-Lysyl-Glutamate [extracellular space] + H+ [extracellular space] <-> Aspartyl-Lysyl-Glutamate [cytosol] + H+ [cytosol]
   Genes: SLC15A1 or SLC15A2

1775. Transport of AspLysHis, Extracellular
   Aspartyl-Lysyl-Histidine [extracellular space] + H+ [extracellular space] <-> Aspartyl-Lysyl-Histidine [cytosol] + H+ [cytosol]
   Genes: SLC15A1 or SLC15A2

1776. Transport of AspMetAsp, Extracellular
   Aspartyl-Methionyl-Aspartate [extracellular space] + H+ [extracellular space] <-> Aspartyl-Methionyl-Aspartate [cytosol] + H+ [cytosol]
   Genes: SLC15A1 or SLC15A2

1777. Transport of AspProLys, Extracellular
   Aspartyl-Prolyl-Lysine [extracellular space] + H+ [extracellular space] <-> Aspartyl-Prolyl-Lysine [cytosol] + H+ [cytosol]
   Genes: SLC15A1 or SLC15A2

1778. Transport of AspValAsn, Extracellular
   Aspartyl-Valyl-Asparagine [extracellular space] + H+ [extracellular space] <-> Aspartyl-Valyl-Asparagine [cytosol] + H+ [cytosol]
   Genes: SLC15A1 or SLC15A2

1779. Transport of CysAsnMet, Extracellular
   Cystyl-Asparaginyl-Methionine [extracellular space] + H+ [extracellular space] <-> Cystyl-Asparaginyl-Methionine [cytosol] + H+ [cytosol]
   Genes: SLC15A1 or SLC15A2

1780. Transport of CysAspPhe, Extracellular
   Cystyl-Aspartyl-Phenylalanine [extracellular space] + H+ [extracellular space] <-> Cystyl-Aspartyl-Phenylalanine [cytosol] + H+ [cytosol]
   Genes: SLC15A1 or SLC15A2

1781. Transport of CysCys, Extracellular
   Cystyl-Cysteine [extracellular space] + H+ [extracellular space] <-> Cystyl-Cysteine [cytosol] + H+ [cytosol]
   Genes: SLC15A1 or SLC15A2

1782. Transport of CysGlnMet, Extracellular
   Cystyl-Glutaminyl-Methionine [extracellular space] + H+ [extracellular space] <-> Cystyl-Glutaminyl-Methionine [cytosol] + H+ [cytosol]
   Genes: SLC15A1 or SLC15A2

1783. Transport of CysGluHis, Extracellular
   Cystyl-Glutamyl-Histidine [extracellular space] + H+ [extracellular space] <-> Cystyl-Glutamyl-Histidine [cytosol] + H+ [cytosol]
   Genes: SLC15A1 or SLC15A2

1784. Transport of CysGluTrp, Extracellular
   Cystyl-Glutamyl-Tryptophan [extracellular space] + H+ [extracellular space] <-> Cystyl-Glutamyl-Tryptophan [cytosol] + H+ [cytosol]
   Genes: SLC15A1 or SLC15A2

1785. Transport of CysLeuThr, Extracellular
   Cystyl-Leucyl-Threonine [extracellular space] + H+ [extracellular space] <-> Cystyl-Leucyl-Threonine [cytosol] + H+ [cytosol]
   Genes: SLC15A1 or SLC15A2

1786. Transport of CysSerMet, Extracellular
   Cystyl-Seryl-Methionine [extracellular space] + H+ [extracellular space] <-> Cystyl-Seryl-Methionine [cytosol] + H+ [cytosol]
   Genes: SLC15A1 or SLC15A2

1787. Transport of CystyrAsn, Extracellular
   Cystyl-Tyrosyl-Asparagine [extracellular space] + H+ [extracellular space] <-> Cystyl-Tyrosyl-Asparagine [cytosol] + H+ [cytosol]
   Genes: SLC15A1 or SLC15A2

1788. Transport of GlnAsnGln, Extracellular
   Glutaminyl-Asparaginyl-Glutamine [extracellular space] + H+ [extracellular space] <-> Glutaminyl-Asparaginyl-Glutamine [cytosol] + H+ [cytosol]
   Genes: SLC15A1 or SLC15A2

1789. Transport of GlnHisHis, Extracellular
   Glutaminyl-Histidyl-Histidine [extracellular space] + H+ [extracellular space] <-> Glutaminyl-Histidyl-Histidine [cytosol] + H+ [cytosol]
   Genes: SLC15A1 or SLC15A2

1790. Transport of GlnHisLys, Extracellular
   Glutaminyl-Histidyl-Lysine [extracellular space] + H+ [extracellular space] <-> Glutaminyl-Histidyl-Lysine [cytosol] + H+ [cytosol]
   Genes: SLC15A1 or SLC15A2

1791. Transport of GlnLysLys, Extracellular
   Glutaminyl-Lysyl-Lysine [extracellular space] + H+ [extracellular space] <-> Glutaminyl-Lysyl-Lysine [cytosol] + H+ [cytosol]
   Genes: SLC15A1 or SLC15A2

1792. Transport of GlnLysTrp, Extracellular
   Glutaminyl-Lysyl-Tryptophan [extracellular space] + H+ [extracellular space] <-> Glutaminyl-Lysyl-Tryptophan [cytosol] + H+ [cytosol]
   Genes: SLC15A1 or SLC15A2

1793. Transport of GlnProGlu, Extracellular
   Glutaminyl-Prolyl-Glutamate [extracellular space] + H+ [extracellular space] <-> Glutaminyl-Prolyl-Glutamate [cytosol] + H+ [cytosol]
   Genes: SLC15A1 or SLC15A2

1794. Transport of GlnTrpGlu, Extracellular
   Glutaminyl-Tryptophanyl-Glutamate [extracellular space] + H+ [extracellular space] <-> Glutaminyl-Tryptophanyl-Glutamate [cytosol] + H+ [cytosol]
   Genes: SLC15A1 or SLC15A2

1795. Transport of GlntyrLeu, Extracellular
   Glutaminyl-Tyrosyl-Leucine [extracellular space] + H+ [extracellular space] <-> Glutaminyl-Tyrosyl-Leucine [cytosol] + H+ [cytosol]
   Genes: SLC15A1 or SLC15A2

1796. Transport of GluArgLeu, Extracellular
   Glutaminyl-Arginyl-Leucine [extracellular space] + H+ [extracellular space] <-> Glutaminyl-Arginyl-Leucine [cytosol] + H+ [cytosol]
   Genes: SLC15A1 or SLC15A2

1797. Transport of GluAsnLeu, Extracellular
   Glutaminyl-Asparaginyl-Leucine [extracellular space] + H+ [extracellular space] <-> Glutaminyl-Asparaginyl-Leucine [cytosol] + H+ [cytosol]
   Genes: SLC15A1 or SLC15A2

1798. Transport of GluGlu, Extracellular
   Glutamyl-Glutamate [extracellular space] + H+ [extracellular space] <-> Glutamyl-Glutamate [cytosol] + H+ [cytosol]
   Genes: SLC15A1 or SLC15A2

1799. Transport of GluIleLys, Extracellular
   Glutamyl-Isoleucyl-Lysine [extracellular space] + H+ [extracellular space] <-> Glutamyl-Isoleucyl-Lysine [cytosol] + H+ [cytosol]
   Genes: SLC15A1 or SLC15A2

1800. Transport of GluLeu, Extracellular
   Glutamyl-Leucine [extracellular space] + H+ [extracellular space] <-> Glutamyl-Leucine [cytosol] + H+ [cytosol]
   Genes: SLC15A1 or SLC15A2

1801. Transport of GluMet, Extracellular
   Glutamyl-Methionine [extracellular space] + H+ [extracellular space] <-> Glutamyl-Methionine [cytosol] + H+ [cytosol]
   Genes: SLC15A1 or SLC15A2

1802. Transport of GluMetHis, Extracellular
   Glutamyl-Methioninyl-Histidine [extracellular space] + H+ [extracellular space] <-> Glutamyl-Methioninyl-Histidine [cytosol] + H+ [cytosol]
   Genes: SLC15A1 or SLC15A2

1803. Transport of GluThr, Extracellular
   Glutamyl-Threonine [extracellular space] + H+ [extracellular space] <-> Glutamyl-Threonine [cytosol] + H+ [cytosol]
   Genes: SLC15A1 or SLC15A2

1804. Transport of GluThrLys, Extracellular
   Glutamyl-Threonyl-Lysine [extracellular space] + H+ [extracellular space] <-> Glutamyl-Threonyl-Lysine [cytosol] + H+ [cytosol]
   Genes: SLC15A1 or SLC15A2

1805. Transport of GluTrpAla, Extracellular
   Glutamyl-Tryptophanyl-Alanine [extracellular space] + H+ [extracellular space] <-> Glutamyl-Tryptophanyl-Alanine [cytosol] + H+ [cytosol]
   Genes: SLC15A1 or SLC15A2

1806. Transport of GlyHisAsn, Extracellular
   Glycyl-Histidyl-Asparagine [extracellular space] + H+ [extracellular space] <-> Glycyl-Histidyl-Asparagine [cytosol] + H+ [cytosol]
   Genes: SLC15A1 or SLC15A2

1807. Transport of GlyHisLys, Extracellular
   Glycyl-Histidyl-Lysine [extracellular space] + H+ [extracellular space] <-> Glycyl-Histidyl-Lysine [cytosol] + H+ [cytosol]
   Genes: SLC15A1 or SLC15A2

1808. Transport of GlyLysCys, Extracellular
   Glycyl-Lysyl-Cysteine [extracellular space] + H+ [extracellular space] <-> Glycyl-Lysyl-Cysteine [cytosol] + H+ [cytosol]
   Genes: SLC15A1 or SLC15A2

1809. Transport of GlyLysPhe, Extracellular
   Glycyl-Lysyl-Phenylalanine [extracellular space] + H+ [extracellular space] <-> Glycyl-Lysyl-Phenylalanine [cytosol] + H+ [cytosol]
   Genes: SLC15A1 or SLC15A2

1810. Transport of GlytyrLys, Extracellular
   Glycyl-Tyrosyl-Lysine [extracellular space] + H+ [extracellular space] <-> Glycyl-Tyrosyl-Lysine [cytosol] + H+ [cytosol]
   Genes: SLC15A1 or SLC15A2

1811. Transport of GlyValHis, Extracellular
   Glycyl-Valyl-Histidine [extracellular space] + H+ [extracellular space] <-> Glycyl-Valyl-Histidine [cytosol] + H+ [cytosol]
   Genes: SLC15A1 or SLC15A2

1812. Transport of HisArgCys, Extracellular
   H+ [extracellular space] + Histidyl-Arginyl-Cysteine [extracellular space] <-> H+ [cytosol] + Histidyl-Arginyl-Cysteine [cytosol]
   Genes: SLC15A1 or SLC15A2

1813. Transport of HisArgSer, Extracellular
   H+ [extracellular space] + Histidyl-Arginyl-Serine [extracellular space] <-> H+ [cytosol] + Histidyl-Arginyl-Serine [cytosol]
   Genes: SLC15A1 or SLC15A2

1814. Transport of HisAsp, Extracellular
   H+ [extracellular space] + Histidyl-Aspartate [extracellular space] <-> H+ [cytosol] + Histidyl-Aspartate [cytosol]
   Genes: SLC15A1 or SLC15A2

1815. Transport of HisCysCys, Extracellular
   H+ [extracellular space] + Histidyl-Cystyl-Cysteine [extracellular space] <-> H+ [cytosol] + Histidyl-Cystyl-Cysteine [cytosol]
   Genes: SLC15A1 or SLC15A2

1816. Transport of HisGlnAla, Extracellular
   H+ [extracellular space] + Histidyl-Glutaminyl-Alanine [extracellular space] <-> H+ [cytosol] + Histidyl-Glutaminyl-Alanine [cytosol]
   Genes: SLC15A1 or SLC15A2

1817. Transport of HisGlu, Extracellular
   H+ [extracellular space] + Histidyl-Glutamate [extracellular space] <-> H+ [cytosol] + Histidyl-Glutamate [cytosol]
   Genes: SLC15A1 or SLC15A2

1818. Transport of HisGluGln, Extracellular
   H+ [extracellular space] + Histidyl-Glutamyl-Glutamine [extracellular space] <-> H+ [cytosol] + Histidyl-Glutamyl-Glutamine [cytosol]
   Genes: SLC15A1 or SLC15A2

1819. Transport of HisGlyLys, Extracellular
   H+ [extracellular space] + Histidyl-Lysyl-Lysine [extracellular space] <-> H+ [cytosol] + Histidyl-Lysyl-Lysine [cytosol]
   Genes: SLC15A1 or SLC15A2

1820. Transport of HisHisLys, Extracellular
   H+ [extracellular space] + Histidyl-Histidyl-Lysine [extracellular space] <-> H+ [cytosol] + Histidyl-Histidyl-Lysine [cytosol]
   Genes: SLC15A1 or SLC15A2

1821. Transport of HisLysAla, Extracellular
   H+ [extracellular space] + Histidyl-Lysyl-Alanine [extracellular space] <-> H+ [cytosol] + Histidyl-Lysyl-Alanine [cytosol]
   Genes: SLC15A1 or SLC15A2

1822. Transport of HisLysGlu, Extracellular
   H+ [extracellular space] + Histidyl-Lysyl-Glutamate [extracellular space] <-> H+ [cytosol] + Histidyl-Lysyl-Glutamate [cytosol]
   Genes: SLC15A1 or SLC15A2

1823. Transport of HisLysIle, Extracellular
   H+ [extracellular space] + Histidyl-Lysyl-Isoleucine [extracellular space] <-> H+ [cytosol] + Histidyl-Lysyl-Isoleucine [cytosol]
   Genes: SLC15A1 or SLC15A2

1824. Transport of HisLysThr, Extracellular
   H+ [extracellular space] + Histidyl-Lysyl-Threonine [extracellular space] <-> H+ [cytosol] + Histidyl-Lysyl-Threonine [cytosol]
   Genes: SLC15A1 or SLC15A2

1825. Transport of HisLysVal, Extracellular
   H+ [extracellular space] + Histidyl-Lysyl-Valine [extracellular space] <-> H+ [cytosol] + Histidyl-Lysyl-Valine [cytosol]
   Genes: SLC15A1 or SLC15A2

1826. Transport of HisMet, Extracellular
   H+ [extracellular space] + Histidyl-Methionine [extracellular space] <-> H+ [cytosol] + Histidyl-Methionine [cytosol]
   Genes: SLC15A1 or SLC15A2

1827. Transport of HisMetGln, Extracellular
   H+ [extracellular space] + Histidyl-Methionyl-Glutamine [extracellular space] <-> H+ [cytosol] + Histidyl-Methionyl-Glutamine [cytosol]
   Genes: SLC15A1 or SLC15A2

1828. Transport of HisPheArg, Extracellular
   H+ [extracellular space] + Histidyl-Phenylalanyl-Arginine [extracellular space] <-> H+ [cytosol] + Histidyl-Phenylalanyl-Arginine [cytosol]
   Genes: SLC15A1 or SLC15A2

1829. Transport of HisProLys, Extracellular
   H+ [extracellular space] + Histidyl-Prolyl-Lysine [extracellular space] <-> H+ [cytosol] + Histidyl-Prolyl-Lysine [cytosol]
   Genes: SLC15A1 or SLC15A2

1830. Transport of HisTrpHis, Extracellular
   H+ [extracellular space] + Histidyl-Tryptophanyl-Histidine [extracellular space] <-> H+ [cytosol] + Histidyl-Tryptophanyl-Histidine [cytosol]
   Genes: SLC15A1 or SLC15A2

1831. Transport of IleArgIle, Extracellular
   H+ [extracellular space] + Isoleucyl-Arginyl-Isoleucine [extracellular space] <-> H+ [cytosol] + Isoleucyl-Arginyl-Isoleucine [cytosol]
   Genes: SLC15A1 or SLC15A2

1832. Transport of IleAsnHis, Extracellular
   H+ [extracellular space] + Isoleucyl-Asparaginyl-Histidine [extracellular space] <-> H+ [cytosol] + Isoleucyl-Asparaginyl-Histidine [cytosol]
   Genes: SLC15A1 or SLC15A2

1833. Transport of IleAsp, Extracellular
   H+ [extracellular space] + Isolecyl-Aspartate [extracellular space] <-> H+ [cytosol] + Isolecyl-Aspartate [cytosol]
   Genes: SLC15A1 or SLC15A2

1834. Transport of IleGlnGlu, Extracellular
   H+ [extracellular space] + Isolecyl-Glutaminyl-Glutamate [extracellular space] <-> H+ [cytosol] + Isolecyl-Glutaminyl-Glutamate [cytosol]
   Genes: SLC15A1 or SLC15A2

1835. Transport of IleGlyArg, Extracellular
   H+ [extracellular space] + Isolecyl-Glycyl-Arginine [extracellular space] <-> H+ [cytosol] + Isolecyl-Glycyl-Arginine [cytosol]
   Genes: SLC15A1 or SLC15A2

1836. Transport of IleProLys, Extracellular
   H+ [extracellular space] + Isolecyl-Prolyl-Lysine [extracellular space] <-> H+ [cytosol] + Isolecyl-Prolyl-Lysine [cytosol]
   Genes: SLC15A1 or SLC15A2

1837. Transport of IleSerArg, Extracellular
   H+ [extracellular space] + Isolecyl-Seryl-Arginine [extracellular space] <-> H+ [cytosol] + Isolecyl-Seryl-Arginine [cytosol]
   Genes: SLC15A1 or SLC15A2

1838. Transport of IleTrptyr, Extracellular
   H+ [extracellular space] + Isolecyl-Tryptophanyl-Tyrosine [extracellular space] <-> H+ [cytosol] + Isolecyl-Tryptophanyl-Tyrosine [cytosol]
   Genes: SLC15A1 or SLC15A2

1839. Transport of LeuAlaArg, Extracellular
   H+ [extracellular space] + Leucyl-Alanyl-Arginine [extracellular space] <-> H+ [cytosol] + Leucyl-Alanyl-Arginine [cytosol]
   Genes: SLC15A1 or SLC15A2

1840. Transport of LeuAsnAsp, Extracellular
   H+ [extracellular space] + Leucyl-Asparaginyl-Aspartate [extracellular space] <-> H+ [cytosol] + Leucyl-Asparaginyl-Aspartate [cytosol]
   Genes: SLC15A1 or SLC15A2

1841. Transport of LeuAspLys, Extracellular
   H+ [extracellular space] + Leucyl-Aspartyl-Lysine [extracellular space] <-> H+ [cytosol] + Leucyl-Aspartyl-Lysine [cytosol]
   Genes: SLC15A1 or SLC15A2

1842. Transport of LeuLeuTrp, Extracellular
   H+ [extracellular space] + Leucyl-Leucyl-Tryptophan [extracellular space] <-> H+ [cytosol] + Leucyl-Leucyl-Tryptophan [cytosol]
   Genes: SLC15A1 or SLC15A2

1843. Transport of LeuPro, Extracellular
   H+ [extracellular space] + Leucyl-Proline [extracellular space] <-> H+ [cytosol] + Leucyl-Proline [cytosol]
   Genes: SLC15A1 or SLC15A2

1844. Transport of LeuProArg, Extracellular
   H+ [extracellular space] + Leucyl-Prolyl-Arginine [extracellular space] <-> H+ [cytosol] + Leucyl-Prolyl-Arginine [cytosol]
   Genes: SLC15A1 or SLC15A2

1845. Transport of LeuSerTrp, Extracellular
   H+ [extracellular space] + Leucyl-Seryl-Tryptophan [extracellular space] <-> H+ [cytosol] + Leucyl-Seryl-Tryptophan [cytosol]
   Genes: SLC15A1 or SLC15A2

1846. Transport of LeuTrp, Extracellular
   H+ [extracellular space] + Leucyl-Tryptophan [extracellular space] <-> H+ [cytosol] + Leucyl-Tryptophan [cytosol]
   Genes: SLC15A1 or SLC15A2

1847. Transport of LeuTrpArg, Extracellular
   H+ [extracellular space] + Leucyl-Tryptophanyl-Arginine [extracellular space] <-> H+ [cytosol] + Leucyl-Tryptophanyl-Arginine [cytosol]
   Genes: SLC15A1 or SLC15A2

1848. Transport of Leutyrtyr, Extracellular
   H+ [extracellular space] + Leucyl-Tyrosyl-Tyrosine [extracellular space] <-> H+ [cytosol] + Leucyl-Tyrosyl-Tyrosine [cytosol]
   Genes: SLC15A1 or SLC15A2

1849. Transport of LeuVal, Extracellular
   H+ [extracellular space] + Leucyl-Valine [extracellular space] <-> H+ [cytosol] + Leucyl-Valine [cytosol]
   Genes: SLC15A1 or SLC15A2

1850. Transport of LysArgLeu, Extracellular
   H+ [extracellular space] + Lysyl-Arginyl-Leucine [extracellular space] <-> H+ [cytosol] + Lysyl-Arginyl-Leucine [cytosol]
   Genes: SLC15A1 or SLC15A2

1851. Transport of LysCysHis, Extracellular
   H+ [extracellular space] + Lysyl-Cysteinyl-Histidine [extracellular space] <-> H+ [cytosol] + Lysyl-Cysteinyl-Histidine [cytosol]
   Genes: SLC15A1 or SLC15A2

1852. Transport of LysGlnPhe, Extracellular
   H+ [extracellular space] + Lysyl-Glutaminyl-Phenylalanine [extracellular space] <-> H+ [cytosol] + Lysyl-Glutaminyl-Phenylalanine [cytosol]
   Genes: SLC15A1 or SLC15A2

1853. Transport of LysGluGlu, Extracellular
   H+ [extracellular space] + Lysyl-Glutamyl-Glutamate [extracellular space] <-> H+ [cytosol] + Lysyl-Glutamyl-Glutamate [cytosol]
   Genes: SLC15A1 or SLC15A2

1854. Transport of LysLysLys, Extracellular
   H+ [extracellular space] + Lysyl-Lysyl-Lysine [extracellular space] <-> H+ [cytosol] + Lysyl-Lysyl-Lysine [cytosol]
   Genes: SLC15A1 or SLC15A2

1855. Transport of LysPheIle, Extracellular
   H+ [extracellular space] + Lysyl-Phenylalanyl-Isoleucine [extracellular space] <-> H+ [cytosol] + Lysyl-Phenylalanyl-Isoleucine [cytosol]
   Genes: SLC15A1 or SLC15A2

1856. Transport of LysTrpArg, Extracellular
   H+ [extracellular space] + Lysyl-Tryptophanyl-Arginine [extracellular space] <-> H+ [cytosol] + Lysyl-Tryptophanyl-Arginine [cytosol]
   Genes: SLC15A1 or SLC15A2

1857. Transport of LystyrIle, Extracellular
   H+ [extracellular space] + Lysyl-Tyrosyl-Isoleucine [extracellular space] <-> H+ [cytosol] + Lysyl-Tyrosyl-Isoleucine [cytosol]
   Genes: SLC15A1 or SLC15A2

1858. Transport of LysValPhe, Extracellular
   H+ [extracellular space] + Lysyl-Valyl-Phenylalanine [extracellular space] <-> H+ [cytosol] + Lysyl-Valyl-Phenylalanine [cytosol]
   Genes: SLC15A1 or SLC15A2

1859. Transport of LysValTrp, Extracellular
   H+ [extracellular space] + Lysyl-Valyl-Tryptophan [extracellular space] <-> H+ [cytosol] + Lysyl-Valyl-Tryptophan [cytosol]
   Genes: SLC15A1 or SLC15A2

1860. Transport of MetArgLeu, Extracellular
   H+ [extracellular space] + Methionyl-Arginyl-Leucine [extracellular space] <-> H+ [cytosol] + Methionyl-Arginyl-Leucine [cytosol]
   Genes: SLC15A1 or SLC15A2

1861. Transport of MetAsntyr, Extracellular
   H+ [extracellular space] + Methionyl-Asparaginyl-Tyrosine [extracellular space] <-> H+ [cytosol] + Methionyl-Asparaginyl-Tyrosine [cytosol]
   Genes: SLC15A1 or SLC15A2

1862. Transport of MetGlntyr, Extracellular
   H+ [extracellular space] + Methionyl-Glutaminyl-Tyrosine [extracellular space] <-> H+ [cytosol] + Methionyl-Glutaminyl-Tyrosine [cytosol]
   Genes: SLC15A1 or SLC15A2

1863. Transport of MetGlyArg, Extracellular
   H+ [extracellular space] + Methionyl-Glycyl-Arginine [extracellular space] <-> H+ [cytosol] + Methionyl-Glycyl-Arginine [cytosol]
   Genes: SLC15A1 or SLC15A2

1864. Transport of MetHisLys, Extracellular
   H+ [extracellular space] + Methionyl-Histidyl-Lysine [extracellular space] <-> H+ [cytosol] + Methionyl-Histidyl-Lysine [cytosol]
   Genes: SLC15A1 or SLC15A2

1865. Transport of MetMetIle, Extracellular
   H+ [extracellular space] + Methionyl-Methionyl-Isoleucine [extracellular space] <-> H+ [cytosol] + Methionyl-Methionyl-Isoleucine [cytosol]
   Genes: SLC15A1 or SLC15A2

1866. Transport of MetPheArg, Extracellular
   H+ [extracellular space] + Methionyl-Phenylalanyl-Arginine [extracellular space] <-> H+ [cytosol] + Methionyl-Phenylalanyl-Arginine [cytosol]
   Genes: SLC15A1 or SLC15A2

1867. Transport of MetTrpPhe, Extracellular
   H+ [extracellular space] + Methionyl-Tryptophanyl-Phenylalanine [extracellular space] <-> H+ [cytosol] + Methionyl-Tryptophanyl-Phenylalanine [cytosol]
   Genes: SLC15A1 or SLC15A2

1868. Transport of PheAsnMet, Extracellular
   H+ [extracellular space] + Phenylalanyl-Asparaginyl-Methionine [extracellular space] <-> H+ [cytosol] + Phenylalanyl-Asparaginyl-Methionine [cytosol]
   Genes: SLC15A1 or SLC15A2

1869. Transport of PheAsp, Extracellular
   H+ [extracellular space] + Phenylalanyl-Aspartate [extracellular space] <-> H+ [cytosol] + Phenylalanyl-Aspartate [cytosol]
   Genes: SLC15A1 or SLC15A2

1870. Transport of PheGlnPhe, Extracellular
   H+ [extracellular space] + Phenylalanyl-Glutaminyl-Phenylalanine [extracellular space] <-> H+ [cytosol] + Phenylalanyl-Glutaminyl-Phenylalanine [cytosol]
   Genes: SLC15A1 or SLC15A2

1871. Transport of PheLeu, Extracellular
   H+ [extracellular space] + Phenylalanyl-Leucine [extracellular space] <-> H+ [cytosol] + Phenylalanyl-Leucine [cytosol]
   Genes: SLC15A1 or SLC15A2

1872. Transport of PheLeuAsp, Extracellular
   H+ [extracellular space] + Phenylalanyl-Leucyl-Aspartate [extracellular space] <-> H+ [cytosol] + Phenylalanyl-Leucyl-Aspartate [cytosol]
   Genes: SLC15A1 or SLC15A2

1873. Transport of PheLeuHis, Extracellular
   H+ [extracellular space] + Phenylalanyl-Leucyl-Histidine [extracellular space] <-> H+ [cytosol] + Phenylalanyl-Leucyl-Histidine [cytosol]
   Genes: SLC15A1 or SLC15A2

1874. Transport of PheLysAla, Extracellular
   H+ [extracellular space] + Phenylalanyl-Lysyl-Alanine [extracellular space] <-> H+ [cytosol] + Phenylalanyl-Lysyl-Alanine [cytosol]
   Genes: SLC15A1 or SLC15A2

1875. Transport of PheLysPro, Extracellular
   H+ [extracellular space] + Phenylalanyl-Lysyl-Proline [extracellular space] <-> H+ [cytosol] + Phenylalanyl-Lysyl-Proline [cytosol]
   Genes: SLC15A1 or SLC15A2

1876. Transport of PhePhe, Extracellular
   H+ [extracellular space] + Phenylalanyl-Phenylalanine [extracellular space] <-> H+ [cytosol] + Phenylalanyl-Phenylalanine [cytosol]
   Genes: SLC15A1 or SLC15A2

1877. Transport of PhePheAsn, Extracellular
   H+ [extracellular space] + Phenylalanyl-Phenylalaninyl-Asparagine [extracellular space] <-> H+ [cytosol] + Phenylalanyl-Phenylalaninyl-Asparagine [cytosol]
   Genes: SLC15A1 or SLC15A2

1878. Transport of PhePheThr, Extracellular
   H+ [extracellular space] + Phenylalanyl-Phenylalaninyl-Threonine [extracellular space] <-> H+ [cytosol] + Phenylalanyl-Phenylalaninyl-Threonine [cytosol]
   Genes: SLC15A1 or SLC15A2

1879. Transport of PheProArg, Extracellular
   H+ [extracellular space] + Phenylalanyl-Prolyl-Arginine [extracellular space] <-> H+ [cytosol] + Phenylalanyl-Prolyl-Arginine [cytosol]
   Genes: SLC15A1 or SLC15A2

1880. Transport of PheSerTrp, Extracellular
   H+ [extracellular space] + Phenylalanyl-Seryl-Tryptophan [extracellular space] <-> H+ [cytosol] + Phenylalanyl-Seryl-Tryptophan [cytosol]
   Genes: SLC15A1 or SLC15A2

1881. Transport of PheThrLys, Extracellular
   H+ [extracellular space] + Phenylalanyl-Threonyl-Lysine [extracellular space] <-> H+ [cytosol] + Phenylalanyl-Threonyl-Lysine [cytosol]
   Genes: SLC15A1 or SLC15A2

1882. Transport of PheTrpLeu, Extracellular
   H+ [extracellular space] + Phenylalanyl-Tryptophanyl-Leucine [extracellular space] <-> H+ [cytosol] + Phenylalanyl-Tryptophanyl-Leucine [cytosol]
   Genes: SLC15A1 or SLC15A2

1883. Transport of Phetyr, Extracellular
   H+ [extracellular space] + Phenylalanyl-Tyrosine [extracellular space] <-> H+ [cytosol] + Phenylalanyl-Tyrosine [cytosol]
   Genes: SLC15A1 or SLC15A2

1884. Transport of PhetyrGln, Extracellular
   H+ [extracellular space] + Phenylalanyl-Tyrosinyl-Glutamine [extracellular space] <-> H+ [cytosol] + Phenylalanyl-Tyrosinyl-Glutamine [cytosol]
   Genes: SLC15A1 or SLC15A2

1885. Transport of PhetyrLys, Extracellular
   H+ [extracellular space] + Phenylalanyl-Tyrosinyl-Lysine [extracellular space] <-> H+ [cytosol] + Phenylalanyl-Tyrosinyl-Lysine [cytosol]
   Genes: SLC15A1 or SLC15A2

1886. Transport of ProArgAsp, Extracellular
   H+ [extracellular space] + Prolyl-Arginyl-Aspartate [extracellular space] <-> H+ [cytosol] + Prolyl-Arginyl-Aspartate [cytosol]
   Genes: SLC15A1 or SLC15A2

1887. Transport of ProArgCys, Extracellular
   H+ [extracellular space] + Prolyl-Arginyl-Cysteine [extracellular space] <-> H+ [cytosol] + Prolyl-Arginyl-Cysteine [cytosol]
   Genes: SLC15A1 or SLC15A2

1888. Transport of ProAsnCys, Extracellular
   H+ [extracellular space] + Prolyl-Asparaginyl-Cysteine [extracellular space] <-> H+ [cytosol] + Prolyl-Asparaginyl-Cysteine [cytosol]
   Genes: SLC15A1 or SLC15A2

1889. Transport of ProCys, Extracellular
   H+ [extracellular space] + Prolyl-Cysteine [extracellular space] <-> H+ [cytosol] + Prolyl-Cysteine [cytosol]
   Genes: SLC15A1 or SLC15A2

1890. Transport of ProGlnPro, Extracellular
   H+ [extracellular space] + Prolyl-Glutaminyl-Proline [extracellular space] <-> H+ [cytosol] + Prolyl-Glutaminyl-Proline [cytosol]
   Genes: SLC15A1 or SLC15A2

1891. Transport of ProGluLys, Extracellular
   H+ [extracellular space] + Prolyl-Glutamatsyl-Lysine [extracellular space] <-> H+ [cytosol] + Prolyl-Glutamatsyl-Lysine [cytosol]
   Genes: SLC15A1 or SLC15A2

1892. Transport of ProHis, Extracellular
   H+ [extracellular space] + Prolyl-Histidine [extracellular space] <-> H+ [cytosol] + Prolyl-Histidine [cytosol]
   Genes: SLC15A1 or SLC15A2

1893. Transport of ProHistyr, Extracellular
   H+ [extracellular space] + Prolyl-Histidyl-Tyrosine [extracellular space] <-> H+ [cytosol] + Prolyl-Histidyl-Tyrosine [cytosol]
   Genes: SLC15A1 or SLC15A2

1894. Transport of ProLeuArg, Extracellular
   H+ [extracellular space] + Prolyl-Leucyl-Arginine [extracellular space] <-> H+ [cytosol] + Prolyl-Leucyl-Arginine [cytosol]
   Genes: SLC15A1 or SLC15A2

1895. Transport of ProLysPro, Extracellular
   H+ [extracellular space] + Prolyl-Lysyl-Proline [extracellular space] <-> H+ [cytosol] + Prolyl-Lysyl-Proline [cytosol]
   Genes: SLC15A1 or SLC15A2

1896. Transport of ProPhe, Extracellular
   H+ [extracellular space] + Prolyl-Phenylalanine [extracellular space] <-> H+ [cytosol] + Prolyl-Phenylalanine [cytosol]
   Genes: SLC15A1 or SLC15A2

1897. Transport of ProProArg, Extracellular
   H+ [extracellular space] + Prolyl-Prolyl-Arginine [extracellular space] <-> H+ [cytosol] + Prolyl-Prolyl-Arginine [cytosol]
   Genes: SLC15A1 or SLC15A2

1898. Transport of ProProPro, Extracellular
   H+ [extracellular space] + Prolyl-Prolyl-Proline [extracellular space] <-> H+ [cytosol] + Prolyl-Prolyl-Proline [cytosol]
   Genes: SLC15A1 or SLC15A2

1899. Transport of ProTrpLys, Extracellular
   H+ [extracellular space] + Prolyl-Tryptophanyl-Lysine [extracellular space] <-> H+ [cytosol] + Prolyl-Tryptophanyl-Lysine [cytosol]
   Genes: SLC15A1 or SLC15A2

1900. Transport of ProTrpThr, Extracellular
   H+ [extracellular space] + Prolyl-Tryptophanyl-Threonine [extracellular space] <-> H+ [cytosol] + Prolyl-Tryptophanyl-Threonine [cytosol]
   Genes: SLC15A1 or SLC15A2

1901. Transport of ProValGln, Extracellular
   H+ [extracellular space] + Prolyl-Valyl-Glutamine [extracellular space] <-> H+ [cytosol] + Prolyl-Valyl-Glutamine [cytosol]
   Genes: SLC15A1 or SLC15A2

1902. Transport of SerArgAla, Extracellular
   H+ [extracellular space] + Seryl-Arginyl-Alanine [extracellular space] <-> H+ [cytosol] + Seryl-Arginyl-Alanine [cytosol]
   Genes: SLC15A1 or SLC15A2

1903. Transport of SerArgTrp, Extracellular
   H+ [extracellular space] + Seryl-Arginyl-Tryptophan [extracellular space] <-> H+ [cytosol] + Seryl-Arginyl-Tryptophan [cytosol]
   Genes: SLC15A1 or SLC15A2

1904. Transport of SerCysArg, Extracellular
   H+ [extracellular space] + Seryl-Cysteinyl-Arginine [extracellular space] <-> H+ [cytosol] + Seryl-Cysteinyl-Arginine [cytosol]
   Genes: SLC15A1 or SLC15A2

1905. Transport of SerGlyGlu, Extracellular
   H+ [extracellular space] + Seryl-Glycyl-Glutamate [extracellular space] <-> H+ [cytosol] + Seryl-Glycyl-Glutamate [cytosol]
   Genes: SLC15A1 or SLC15A2

1906. Transport of SerLysHis, Extracellular
   H+ [extracellular space] + Seryl-Lysyl-Histidine [extracellular space] <-> H+ [cytosol] + Seryl-Lysyl-Histidine [cytosol]
   Genes: SLC15A1 or SLC15A2

1907. Transport of SerPheLys, Extracellular
   H+ [extracellular space] + Seryl-Phenylalanyl-Lysine [extracellular space] <-> H+ [cytosol] + Seryl-Phenylalanyl-Lysine [cytosol]
   Genes: SLC15A1 or SLC15A2

1908. Transport of SerTrpHis, Extracellular
   H+ [extracellular space] + Seryl-Tryptophanyl-Histidine [extracellular space] <-> H+ [cytosol] + Seryl-Tryptophanyl-Histidine [cytosol]
   Genes: SLC15A1 or SLC15A2

1909. Transport of ThrArgtyr, Extracellular
   H+ [extracellular space] + Threonyl-Arginyl-Tyrosine [extracellular space] <-> H+ [cytosol] + Threonyl-Arginyl-Tyrosine [cytosol]
   Genes: SLC15A1 or SLC15A2

1910. Transport of ThrAsntyr, Extracellular
   H+ [extracellular space] + Threonyl-Asparaginyl-Tyrosine [extracellular space] <-> H+ [cytosol] + Threonyl-Asparaginyl-Tyrosine [cytosol]
   Genes: SLC15A1 or SLC15A2

1911. Transport of ThrGlnGlu, Extracellular
   H+ [extracellular space] + Threonyl-Glutaminyl-Glutamate [extracellular space] <-> H+ [cytosol] + Threonyl-Glutaminyl-Glutamate [cytosol]
   Genes: SLC15A1 or SLC15A2

1912. Transport of ThrGlntyr, Extracellular
   H+ [extracellular space] + Threonyl-Glutaminyl-Tyrosine [extracellular space] <-> H+ [cytosol] + Threonyl-Glutaminyl-Tyrosine [cytosol]
   Genes: SLC15A1 or SLC15A2

1913. Transport of ThrHisHis, Extracellular
   H+ [extracellular space] + Threonyl-Histidinyl-Histidine [extracellular space] <-> H+ [cytosol] + Threonyl-Histidinyl-Histidine [cytosol]
   Genes: SLC15A1 or SLC15A2

1914. Transport of ThrIleArg, Extracellular
   H+ [extracellular space] + Threonyl-Isoleucyl-Arginine [extracellular space] <-> H+ [cytosol] + Threonyl-Isoleucyl-Arginine [cytosol]
   Genes: SLC15A1 or SLC15A2

1915. Transport of ThrMetArg, Extracellular
   H+ [extracellular space] + Threonyl-Methionyl-Arginine [extracellular space] <-> H+ [cytosol] + Threonyl-Methionyl-Arginine [cytosol]
   Genes: SLC15A1 or SLC15A2

1916. Transport of ThrPheArg, Extracellular
   H+ [extracellular space] + Threonyl-Phenylalanyl-Arginine [extracellular space] <-> H+ [cytosol] + Threonyl-Phenylalanyl-Arginine [cytosol]
   Genes: SLC15A1 or SLC15A2

1917. Transport of ThrSerArg, Extracellular
   H+ [extracellular space] + Threonyl-Seryl-Arginine [extracellular space] <-> H+ [cytosol] + Threonyl-Seryl-Arginine [cytosol]
   Genes: SLC15A1 or SLC15A2

1918. Transport of ThrThrArg, Extracellular
   H+ [extracellular space] + Threonyl-Threonyl-Arginine [extracellular space] <-> H+ [cytosol] + Threonyl-Threonyl-Arginine [cytosol]
   Genes: SLC15A1 or SLC15A2

1919. Transport of ThrtyrMet, Extracellular
   H+ [extracellular space] + Threonyl-Tyrosyl-Methionine [extracellular space] <-> H+ [cytosol] + Threonyl-Tyrosyl-Methionine [cytosol]
   Genes: SLC15A1 or SLC15A2

1920. Transport of TrpAlaPro, Extracellular
   H+ [extracellular space] + Tryptophanyl-Alanyl-Proline [extracellular space] <-> H+ [cytosol] + Tryptophanyl-Alanyl-Proline [cytosol]
   Genes: SLC15A1 or SLC15A2

1921. Transport of TrpArgAla, Extracellular
   H+ [extracellular space] + Tryptophanyl-Arginyl-Alanine [extracellular space] <-> H+ [cytosol] + Tryptophanyl-Arginyl-Alanine [cytosol]
   Genes: SLC15A1 or SLC15A2

1922. Transport of TrpAspAsp, Extracellular
   H+ [extracellular space] + Tryptophanyl-Aspartyl-Aspartate [extracellular space] <-> H+ [cytosol] + Tryptophanyl-Aspartyl-Aspartate [cytosol]
   Genes: SLC15A1 or SLC15A2

1923. Transport of TrpGlnGln, Extracellular
   H+ [extracellular space] + Tryptophanyl-Glutaminyl-Glutamine [extracellular space] <-> H+ [cytosol] + Tryptophanyl-Glutaminyl-Glutamine [cytosol]
   Genes: SLC15A1 or SLC15A2

1924. Transport of TrpGluGly, Extracellular
   H+ [extracellular space] + Tryptophanyl-Glutamyl-Glycine [extracellular space] <-> H+ [cytosol] + Tryptophanyl-Glutamyl-Glycine [cytosol]
   Genes: SLC15A1 or SLC15A2

1925. Transport of TrpGluLeu, Extracellular
   H+ [extracellular space] + Tryptophanyl-Glutamyl-Leucine [extracellular space] <-> H+ [cytosol] + Tryptophanyl-Glutamyl-Leucine [cytosol]
   Genes: SLC15A1 or SLC15A2

1926. Transport of TrpGluPro, Extracellular
   H+ [extracellular space] + Tryptophanyl-Glutamyl-Proline [extracellular space] <-> H+ [cytosol] + Tryptophanyl-Glutamyl-Proline [cytosol]
   Genes: SLC15A1 or SLC15A2

1927. Transport of TrpGlutyr, Extracellular
   H+ [extracellular space] + Tryptophanyl-Glutamyl-Tyrosine [extracellular space] <-> H+ [cytosol] + Tryptophanyl-Glutamyl-Tyrosine [cytosol]
   Genes: SLC15A1 or SLC15A2

1928. Transport of TrpGlyLeu, Extracellular
   H+ [extracellular space] + Tryptophanyl-Glycyl-Leucine [extracellular space] <-> H+ [cytosol] + Tryptophanyl-Glycyl-Leucine [cytosol]
   Genes: SLC15A1 or SLC15A2

1929. Transport of TrpGlyPhe, Extracellular
   H+ [extracellular space] + Tryptophanyl-Glycyl-Phenylalanine [extracellular space] <-> H+ [cytosol] + Tryptophanyl-Glycyl-Phenylalanine [cytosol]
   Genes: SLC15A1 or SLC15A2

Subsystem: Transport, extracellular